Lactobacillus plantarum strain RI-012 (Tjmoutinho/Lactobacillus): Ubiquinone and other terpenoid-quinone biosynthesis
Organism: Lactiplantibacillus plantarum
7 reactions and 7 genes.
The model file names no subsystems; reactions are grouped by the subsystem or pathway that their identifiers have in BiGG, VMH, KEGG or MetaCyc, so a group may be only a fragment of its pathway.

- 2-Oxoglutarate + L-Tyrosine <=> L-Glutamate + p-hydroxyphenylpyruvate in the cytosol. L-Tyrosine:2-oxoglutarate aminotransferase (EC 2.6.1.1, 2.6.1.5, 2.6.1.57), encoded by (1590_._359_._peg_._1235 or 1590_._359_._peg_._1236 or 1590_._359_._peg_._127 or 1590_._359_._peg_._129 or 1590_._359_._peg_._1829 or 1590_._359_._peg_._2089) or 1590_._359_._peg_._2927.
- 4-Hydroxybenzoate + Farnesylfarnesylgeraniol => PPi + H+ + 3-Octaprenyl-4-hydroxybenzoate in the cytosol. all-trans-octaprenyl-diphosphate:4-hydroxybenzoate 3-octaprenyltransferase (EC 2.5.1.-, 2.5.1.39), no gene assigned.
- H+ + 3-Octaprenyl-4-hydroxybenzoate => CO2 + 2-Octaprenylphenol in the cytosol. 3-octaprenyl-4-hydroxybenzoate carboxy-lyase (EC 4.1.1.-), no gene assigned.
- S-Adenosyl-L-methionine + 2-Octaprenyl-6-methoxy-1,4-benzoquinone => S-Adenosyl-homocysteine + H+ + 2-Octaprenyl-3-methyl-6-methoxy-1,4-benzoquinone in the cytosol. rxn03397_c (EC 2.1.1.201), no gene assigned.
- NADPH + O2 + H+ + 2-Octaprenyl-3-methyl-6-methoxy-1,4-benzoquinone => H2O + NADP + 2-Octaprenyl-3-methyl-5-hydroxy-6-methoxy-1,4-benzoquinone in the cytosol. 2-Octaprenyl-3-methyl-6-methoxy-1,4-benzoquinone ,NADPH2:oxygen oxidoreductase (EC 1.14.13.-), no gene assigned.
- S-Adenosyl-L-methionine + 2-Octaprenyl-3-methyl-5-hydroxy-6-methoxy-1,4-benzoquinone => S-Adenosyl-homocysteine + H+ + Ubiquinone-8 in the cytosol. 3-demethylubiquinone-9 3-o-methyltransferase (EC 2.1.1.64), no gene assigned.
- S-Adenosyl-L-methionine + 2-Octaprenyl-6-hydroxyphenol => S-Adenosyl-homocysteine + H+ + 2-Octaprenyl-6-methoxyphenol in the cytosol. S-adenosyl-L-methionine:3-(all-trans-octaprenyl)benzene-1,2-diol 2-O-methyltransferase (EC 2.1.1.222), no gene assigned.